Folate metabolism in Homo sapiens
Subsystem of model_modified (SysBioChalmers/EnzymeConstrained_humanModels), a genome-scale metabolic model of Homo sapiens. It holds 58 reactions and 21 genes.

1. HMR_3925, EC 1.5.1.34
   dihydrobiopterin + H+ + NADH <=> NAD+ + tetrahydrobiopterin  (cytosol)
   Genes: QDPR
   Evidence: PMID 7317032

2. HMR_4503, EC 3.5.4.9
   10-formyl-THF + H+ <=> 5,10-methenyl-THF + H2O  (cytosol)
   Genes: MTHFD1
   Evidence: PMID 12937168, 16171773, 3053686

3. HMR_3929, EC 4.3.1.4
   5,10-methenyl-THF + NH3 <=> 5-formiminotetrahydrofolate + H+  (cytosol)
   Genes: FTCD
   Evidence: PMID 10673422, 10773664, 14697341, 15272307, 7050870

4. HMR_4442, EC 1.5.1.5
   5,10-methenyl-THF + NADPH <=> 5,10-methylene-THF + NADP+  (cytosol)
   Genes: MTHFD1
   Evidence: PMID 12937168, 14597174, 15033905, 16171773, 23838, 3053686, 8218174

5. HMR_4446, EC 1.5.1.20
   5,10-methylene-THF + 2 H+ + NADPH => 5-methyl-THF + NADP+  (cytosol)
   Genes: MTHFR
   Evidence: PMID 7920641

6. HMR_4448, EC 1.5.1.20
   5,10-methylene-THF + 2 H+ + NADH => 5-methyl-THF + NAD+  (cytosol)
   Genes: MTHFR
   Evidence: PMID 1119805, 2383427

7. HMR_8144, EC 1.5.1.5
   5,10-methenyl-THF + NADH <=> 5,10-methylene-THF + NAD+  (cytosol)
   Genes: MTHFD1

8. HMR_4654, EC 1.5.1.3
   folate + NADH <=> dihydrofolate + NAD+  (cytosol)
   Genes: DHFR2 or DHFR
   Evidence: PMID 15153070, 1631094, 6882460

9. HMR_4332, EC 1.5.1.3
   dihydrofolate + H+ + NADH <=> NAD+ + THF  (cytosol)
   Genes: DHFR2 or DHFR
   Evidence: PMID 15153070, 1631094, 6882460

10. HMR_4333, EC 1.5.1.3
   dihydrofolate + H+ + NADPH <=> NADP+ + THF  (cytosol)
   Genes: DHFR2 or DHFR
   Evidence: PMID 15153070, 16171773, 1631094, 6882460, 962851

11. HMR_8108, EC 6.3.2.17
   4 ATP + 4 glutamate + THF => 4 ADP + 4 H+ + pentaglutamyl-folate(THF) + 4 Pi  (cytosol)
   Genes: FPGS

12. HMR_8109, EC 6.3.2.17
   ATP + glutamate + pentaglutamyl-folate(THF) => ADP + H+ + hexaglutamyl-folate(THF) + Pi  (cytosol)
   Genes: FPGS

13. HMR_8110, EC 6.3.2.17
   ATP + glutamate + hexaglutamyl-folate(THF) => ADP + H+ + heptaglutamyl-folate(THF) + Pi  (cytosol)
   Genes: FPGS

14. HMR_4655, EC 1.5.1.3
   folate + NADPH <=> dihydrofolate + NADP+  (cytosol)
   Genes: DHFR2 or DHFR
   Evidence: PMID 15153070, 16171773, 1631094, 4396284, 6882460, 962851

15. HMR_8105, EC 6.3.2.17
   4 ATP + dihydrofolate + 4 glutamate => 4 ADP + 4 H+ + pentaglutamyl-folate(DHF) + 4 Pi  (cytosol)
   Genes: FPGS

16. HMR_8106, EC 6.3.2.17
   ATP + glutamate + pentaglutamyl-folate(DHF) => ADP + H+ + hexaglutamyl-folate(DHF) + Pi  (cytosol)
   Genes: FPGS

17. HMR_8107, EC 6.3.2.17
   ATP + glutamate + hexaglutamyl-folate(DHF) => ADP + H+ + heptaglutamyl-folate(DHF) + Pi  (cytosol)
   Genes: FPGS

18. HMR_4656, EC 1.5.1.3
   folate + NADPH => dihydrofolate + NADP+  (mitochondria)
   Genes: DHFR2 or DHFR
   Evidence: PMID 15153070, 16171773, 1631094, 4396284, 6882460, 962851

19. HMR_4335, EC 1.5.1.3
   dihydrofolate + H+ + NADPH <=> NADP+ + THF  (mitochondria)
   Genes: DHFR2 or DHFR
   Evidence: PMID 15153070, 16171773, 1631094, 6882460, 962851

20. HMR_4340, EC 3.5.4.9, 6.3.4.3
   ATP + formate + THF => 10-formyl-THF + ADP + Pi  (mitochondria)
   Genes: MTHFD2 or MTHFD1L or MTHFD2L
   Evidence: PMID 12024029, 16171773, 3053686

21. HMR_4505, EC 3.5.4.9
   10-formyl-THF + H+ <=> 5,10-methenyl-THF + H2O  (mitochondria)
   Genes: MTHFD2 or MTHFD1L or MTHFD2L
   Evidence: PMID 12937168, 16171773, 3053686

22. HMR_4440, EC 1.5.1.15
   5,10-methenyl-THF + NADH <=> 5,10-methylene-THF + NAD+  (mitochondria)
   Genes: MTHFD2 or PRPF31 or MTHFD2L
   Evidence: PMID 12024029, 1392622, 16171773, 3258307, 8218174

23. HMR_4444, EC 1.5.1.5
   5,10-methenyl-THF + NADPH <=> 5,10-methylene-THF + NADP+  (mitochondria)
   Genes: MTHFD2 or MTHFD1 or MTHFD1L
   Evidence: PMID 12937168, 14597174, 15033905, 16171773, 23838, 3053686, 8218174

24. HMR_4665, EC 2.1.2.10
   5,10-methenyl-THF + H2O => 5-formyl-THF + H+  (mitochondria)
   Genes: DLD or GCSH or AMT or GLDC
   Evidence: PMID 7916605

25. HMR_7909, EC 6.3.2.17
   10-formyl-THF + 4 ATP + 4 glutamate => 10-formyl-THF-glu(5) + 4 ADP + 4 H+ + 4 Pi  (mitochondria)
   Genes: FPGS

26. HMR_7911, EC 6.3.2.17
   10-formyl-THF-glu(5) + ATP + glutamate => 10-formyl-THF-glu(6) + ADP + H+ + Pi  (mitochondria)
   Genes: FPGS

27. HMR_7913, EC 6.3.2.17
   10-formyl-THF-glu(6) + ATP + glutamate => 10-formyl-THF-glu(7) + ADP + H+ + Pi  (mitochondria)
   Genes: FPGS

28. HMR_8115, EC 6.3.2.17
   4 ATP + 4 glutamate + THF => 4 ADP + 4 H+ + pentaglutamyl-folate(THF) + 4 Pi  (mitochondria)
   Genes: FPGS

29. HMR_8116, EC 6.3.2.17
   ATP + glutamate + pentaglutamyl-folate(THF) => ADP + H+ + hexaglutamyl-folate(THF) + Pi  (mitochondria)
   Genes: FPGS

30. HMR_8112, EC 6.3.2.17
   4 ATP + dihydrofolate + 4 glutamate => 4 ADP + 4 H+ + pentaglutamyl-folate(DHF) + 4 Pi  (mitochondria)
   Genes: FPGS

31. HMR_8113, EC 6.3.2.17
   ATP + glutamate + pentaglutamyl-folate(DHF) => ADP + H+ + hexaglutamyl-folate(DHF) + Pi  (mitochondria)
   Genes: FPGS

32. HMR_8114, EC 6.3.2.17
   ATP + glutamate + hexaglutamyl-folate(DHF) => ADP + H+ + heptaglutamyl-folate(DHF) + Pi  (mitochondria)
   Genes: FPGS

33. 5-Formyltetrahydrofolate:L-Glutamate N-Formiminotransferase, EC 2.1.2.5
   5-formyl-THF + glutamate => N-formimino-L-glutamate + THF  (cytosol)
   Genes: FTCD

34. HMR_7145, EC 4.1.99.18
   GTP + H2O => cPMP + PPi  (cytosol)
   Genes: MOCS1

35. HMR_7146
   cPMP + 2 PAPS => molybdopterin + 2 PAP  (cytosol)
   Genes: MOCS2

36. HMR_7908, EC 6.3.2.17
   10-formyl-THF + 4 ATP + 4 glutamate => 10-formyl-THF-glu(5) + 4 ADP + 4 H+ + 4 Pi  (cytosol)
   Genes: FPGS

37. HMR_7910, EC 6.3.2.17
   10-formyl-THF-glu(5) + ATP + glutamate => 10-formyl-THF-glu(6) + ADP + H+ + Pi  (cytosol)
   Genes: FPGS

38. HMR_7912, EC 6.3.2.17
   10-formyl-THF-glu(6) + ATP + glutamate => 10-formyl-THF-glu(7) + ADP + H+ + Pi  (cytosol)
   Genes: FPGS

39. HMR_7922, EC 3.4.19.9
   10-formyl-THF-glu(7) + H2O => 10-formyl-THF-glu(6) + glutamate  (extracellular)
   Genes: GGH

40. HMR_7921, EC 3.4.19.9
   10-formyl-THF-glu(6) + H2O => 10-formyl-THF-glu(5) + glutamate  (extracellular)
   Genes: GGH

41. HMR_7920, EC 3.4.19.9
   10-formyl-THF-glu(5) + 4 H2O => 10-formyl-THF + 4 glutamate  (extracellular)
   Genes: GGH

42. HMR_7925, EC 3.4.19.9
   10-formyl-THF-glu(7) + H2O => 10-formyl-THF-glu(6) + glutamate  (lysosome)
   Genes: GGH

43. HMR_7919, EC 3.4.19.9
   10-formyl-THF-glu(6) + H2O => 10-formyl-THF-glu(5) + glutamate  (lysosome)
   Genes: GGH

44. HMR_7916, EC 3.4.19.9
   10-formyl-THF-glu(5) + 4 H2O => 10-formyl-THF + 4 glutamate  (lysosome)
   Genes: GGH

45. HMR_8139, EC 3.4.19.9
   H2O + heptaglutamyl-folate(DHF) => glutamate + hexaglutamyl-folate(DHF)  (extracellular)
   Genes: GGH

46. HMR_8135, EC 3.4.19.9
   H2O + hexaglutamyl-folate(DHF) => glutamate + pentaglutamyl-folate(DHF)  (extracellular)
   Genes: GGH

47. HMR_8129, EC 3.4.19.9
   4 H2O + pentaglutamyl-folate(DHF) => dihydrofolate + 4 glutamate  (extracellular)
   Genes: GGH

48. HMR_8140, EC 3.4.19.9
   H2O + heptaglutamyl-folate(DHF) => glutamate + hexaglutamyl-folate(DHF)  (lysosome)
   Genes: GGH

49. HMR_8136, EC 3.4.19.9
   H2O + hexaglutamyl-folate(DHF) => glutamate + pentaglutamyl-folate(DHF)  (lysosome)
   Genes: GGH

50. HMR_8130, EC 3.4.19.9
   4 H2O + pentaglutamyl-folate(DHF) => dihydrofolate + 4 glutamate  (lysosome)
   Genes: GGH

51. HMR_8141, EC 3.4.19.9
   H2O + heptaglutamyl-folate(THF) => glutamate + hexaglutamyl-folate(THF)  (extracellular)
   Genes: GGH

52. HMR_8137, EC 3.4.19.9
   H2O + hexaglutamyl-folate(THF) => glutamate + pentaglutamyl-folate(THF)  (extracellular)
   Genes: GGH

53. HMR_8132, EC 3.4.19.9
   4 H2O + pentaglutamyl-folate(THF) => 4 glutamate + THF  (extracellular)
   Genes: GGH

54. HMR_8142, EC 3.4.19.9
   H2O + heptaglutamyl-folate(THF) => glutamate + hexaglutamyl-folate(THF)  (lysosome)
   Genes: GGH

55. HMR_8138, EC 3.4.19.9
   H2O + hexaglutamyl-folate(THF) => glutamate + pentaglutamyl-folate(THF)  (lysosome)
   Genes: GGH

56. HMR_8133, EC 3.4.19.9
   4 H2O + pentaglutamyl-folate(THF) => 4 glutamate + THF  (lysosome)
   Genes: GGH

57. HMR_8143, EC 6.3.3.2
   5-formyl-THF + ATP => 5,10-methenyl-THF + ADP + Pi  (cytosol)
   Genes: MTHFS

58. HMR_8758, EC 1.5.1.6
   formate + NAD+ => CO2 + NADH  (cytosol)
   Genes: ALDH1L2 or ALDH1L1